Squalene and cholesterol synthesis in an organism or community that the file does not name
Subsystem of BC07_57 (blhansen/GEM_method_review), a genome-scale metabolic model of an organism or community that the file does not name. It holds 3 reactions and 3 genes.
The model file names no subsystems; reactions are grouped by the subsystem or pathway that their identifiers have in BiGG, VMH, KEGG or MetaCyc, so a group may be only a fragment of its pathway.

- ATP(4-) + (R)-mevalonate -> (R)-5-phosphonatomevalonate(3-) + ADP(3-) + proton in the cytoplasm. mevalonate kinase (atp) cytosol, encoded by HGNC:7530.
- (R)-5-phosphonatomevalonate(3-) + ATP(4-) -> (R)-5-diphosphomevalonic acid + ADP(3-) in the cytoplasm. phosphomevalonate kinase, cytosol, encoded by HGNC:9141.
- (R)-5-diphosphomevalonic acid + ATP(4-) -> ADP(3-) + carbon dioxide + isopentenyl diphosphate(3-) + hydrogenphosphate in the cytoplasm. diphosphomevalonate decarboxylase, cytosol, encoded by HGNC:7529.